AGORA2 Campylobacter jejuni subsp jejuni LMG 9081: Methane metabolism
Organism: Campylobacter jejuni subsp jejuni LMG 9081
3 reactions and 2 genes.

reaction | equation | compartment | EC | gene rule | PMID
alpha,beta-Dihydroxyethyl-TPP:formaldehyde glycolaldehydetransferase | alpha,beta-Dihydroxyethyl-ThDP + formaldehyde <-> glycerone + H+ + Thiamine diphosphate | cytosol | - | WP_002859427.1 | -
D-Xylulose-5-phosphate:formaldehyde glycolaldehydetransferase | formaldehyde + D-xylulose 5-phosphate(2-) <-> glycerone + Glyceraldehyde 3-phosphate | cytosol | - | WP_002859427.1 | -
5,10-Methylenetetrahydromethanopterin: NADP+ Oxidoreductase | 5,10-Methylenetetrahydromethanopterin + NADP+ <-> 5,10-Methenyl-5,6,7,8-tetrahydromethanopterin + NADPH | cytosol | - | WP_002884773.1 | -